Terpenoid backbone biosynthesis in Escherichia coli CB7326
Subsystem of AGORA2 Escherichia coli CB7326, a genome-scale metabolic model of Escherichia coli CB7326, version 2.01. It holds 20 reactions and 17 genes.

reaction | equation | compartment | EC | gene rule | PMID
DXPS: 1-deoxy-D-xylulose 5-phosphate synthase | Glyceraldehyde 3-phosphate + proton + Pyruvate => Carbon dioxide + 1-deoxy-D-xylulose 5-phosphate | cytosol | 4.1.3.37 | 1005559.3.474.peg | -
DXPRIr: 1-deoxy-D-xylulose reductoisomerase, reversible | 1-deoxy-D-xylulose 5-phosphate + proton + Nicotinamide adenine dinucleotide phosphate - reduced <=> 2-C-methyl-D-erythritol 4-phosphate + Nicotinamide adenine dinucleotide phosphate | cytosol | 1.1.1.267 | ECCB7326_RS00780 or WP_000811924.1 | -
MEPCT: 2-C-methyl-D-erythritol 4-phosphate cytidylyltransferase | 2-C-methyl-D-erythritol 4-phosphate + CTP + proton => 4-(cytidine 5-diphospho)-2-C-methyl-D-erythritol + Diphosphate | cytosol | 2.7.7.60 | ECCB7326_RS18535 or WP_000246158.1 | -
CDPMEK: 4-(cytidine 5-diphospho)-2-C-methyl-D-erythritol kinase | 4-(cytidine 5-diphospho)-2-C-methyl-D-erythritol + ATP => 2-phospho-4-(cytidine 5-diphospho)-2-C-methyl-D-erythritol + ADP + proton | cytosol | 2.7.1.148 | ECCB7326_RS08580 | -
MECDPS: 2-C-methyl-D-erythritol 2,4-cyclodiphosphate synthase | 2-phospho-4-(cytidine 5-diphospho)-2-C-methyl-D-erythritol => 2-C-methyl-D-erythritol 2,4-cyclodiphosphate + CMP | cytosol | 4.6.1.12 | ECCB7326_RS18530 or WP_001219242.1 | -
MECDPDH2: 2C-methyl-D-erythritol 2,4 cyclodiphosphate dehydratase | 2-C-methyl-D-erythritol 2,4-cyclodiphosphate + Nicotinamide adenine dinucleotide - reduced => 1-hydroxy-2-methyl-2-(E)-butenyl 4-diphosphate + Water + Nicotinamide adenine dinucleotide | cytosol | 1.17.7.1 | ECCB7326_RS17420 | -
DMPPS: 1-hydroxy-2-methyl-2-(E)-butenyl 4-diphosphate reductase (dmpp) | 1-hydroxy-2-methyl-2-(E)-butenyl 4-diphosphate + proton + Nicotinamide adenine dinucleotide - reduced => Dimethylallyl diphosphate + Water + Nicotinamide adenine dinucleotide | cytosol | 1.17.1.2 | WP_001166395.1 or ECCB7326_RS00035 | -
DMADPMAT: Dimethylallyl-diphosphate:aspulvinone-E dimethylallyltransferase | Aspulvinone E + 2 Dimethylallyl diphosphate <=> Aspulvinone H + 2 Diphosphate | cytosol | - | ECCB7326_RS25775 | -
DMPPS2r: 4-hydroxy-3-methylbut-2-enyl diphosphate reductase (NADP), reversible | 1-hydroxy-2-methyl-2-(E)-butenyl 4-diphosphate + proton + Nicotinamide adenine dinucleotide phosphate - reduced <=> Dimethylallyl diphosphate + Water + Nicotinamide adenine dinucleotide phosphate | cytosol | 1.17.1.2 | WP_001166395.1 or ECCB7326_RS00035 | -
LCNGDMAT: dimethylallyl-diphosphate:leachianone-G 2-dimethylallyltransferase | Dimethylallyl diphosphate + Leachianone G <=> Diphosphate + Sophoraflavanone G | cytosol | - | ECCB7326_RS26540 | -
NGNDMAT: dimethylallyl-diphosphate:naringenin 8-dimethylallyltransferase | Dimethylallyl diphosphate + Naringenin <=> Flavaprenin + Diphosphate | cytosol | - | ECCB7326_RS25165 | -
IPDPS: 1-hydroxy-2-methyl-2-(E)-butenyl 4-diphosphate reductase (ipdp) | 1-hydroxy-2-methyl-2-(E)-butenyl 4-diphosphate + proton + Nicotinamide adenine dinucleotide - reduced => Water + Isopentenyl diphosphate + Nicotinamide adenine dinucleotide | cytosol | 1.17.1.2 | ECCB7326_RS00035 or WP_001166395.1 | -
GGTT: geranylgeranyltranstransferase | 2-trans,6-trans,10-trans-geranylgeranyl diphosphate(3-) + Isopentenyl diphosphate => all-trans-Pentaprenyl diphosphate + Diphosphate | cytosol | 2.5.1.81 | WP_001047341.1 or ECCB7326_RS20940 | -
PPTT: trans-pentaprenyltranstransferase | Isopentenyl diphosphate + all-trans-Pentaprenyl diphosphate => all-trans-Hexaprenyl diphosphate + Diphosphate | cytosol | 2.5.1.90 | WP_001047341.1 or ECCB7326_RS20940 | -
HEXTT: trans-hexaprenyltranstransferase | all-trans-Hexaprenyl diphosphate + Isopentenyl diphosphate => all-trans-Heptaprenyl diphosphate + Diphosphate | cytosol | 2.5.1.30 | WP_001047341.1 or ECCB7326_RS20940 | -
HETT: all-trans-Heptaprenyltransferase | all-trans-Heptaprenyl diphosphate + Isopentenyl diphosphate => all-trans-Octaprenyl diphosphate + Diphosphate | cytosol | 2.5.1.90 | WP_001047341.1 or ECCB7326_RS20940 | -
PREN: prenyl transferase | Farnesyl diphosphate + 4 Isopentenyl diphosphate => all-trans-Heptaprenyl diphosphate + 4 Diphosphate | cytosol | 2.5.1.30 | - | -
IPDPS2: isopentenyl-diphosphateNAD(P)+ oxidoreductase | 1-hydroxy-2-methyl-2-(E)-butenyl 4-diphosphate + proton + Nicotinamide adenine dinucleotide phosphate - reduced => Water + Isopentenyl diphosphate + Nicotinamide adenine dinucleotide phosphate | cytosol | 1.17.1.2 | ECCB7326_RS00035 or WP_001166395.1 | -
PCYSOR: S-prenyl-L-cysteine:oxygen oxidoreductase | Water + O2 + Prenyl-L-cysteine => L-cysteine + Hydrogen peroxide + Prenal | cytosol | - | WP_001301936.1 | -
SDPNPT: solanesyl-diphosphate:4-hydroxybenzoate nonaprenyltransferase | 4-hydroxybenzoate + all-trans-Nonaprenyl diphosphate; solanesyl diphosphate <=> Nonaprenyl-4-hydroxybenzoate + Diphosphate | cytosol | - | ECCB7326_RS25775 | -